Path2Models BMID000000140303: Methane metabolism
Organism: Coxiella burnetii (strain RSA 493 / Nine Mile phase I)
21 reactions and 35 genes.
The model assigns no subsystems; reactions are grouped by the KEGG pathway of their KEGG reaction, so a group may be only a fragment of its pathway. Arrows are two-way because the pipeline did not curate directions.

1. D-fructose-1,6-bisphosphate D-glyceraldehyde-3-phosphate-lyase (glycerone-phosphate-forming) (MNXR2184_i), EC 4.1.2.13
   D-fructofuranose 1,6-bisphosphate(4-) ⇌ D-glyceraldehyde 3-phosphate + glycerone phosphate  (intracellular)
   Genes: CBU_0513 or fbaA [CBU_1778] or MetaCyc_GJ7S_1751_MONOMER

2. ATP:D-fructose-6-phosphate 1-phosphotransferase (MNXR39694_i), EC 2.7.1.11
   H(+) + D-fructofuranose 1,6-bisphosphate(4-) + ADP ⇌ ATP + beta-D-fructofuranose 6-phosphate(2-)  (intracellular)
   Genes: pfkA [CBU_0341] or CBU_1273 or CBU_0513 or MetaCyc_GJ7S_346_MONOMER or MetaCyc_GJ7S_1260_MONOMER

3. D-Fructose-1,6-bisphosphate 1-phosphohydrolase (MNXR39683_i), EC 3.1.3.11
   H2O + D-fructofuranose 1,6-bisphosphate(4-) ⇌ beta-D-fructofuranose 6-phosphate(2-) + phosphate  (intracellular)
   Genes: CBU_0513 or pfkA [CBU_0341] or CBU_1273 or MetaCyc_GJ7S_512_MONOMER

4. (S)-malate:NAD+ oxidoreductase (MNXR3464_i), EC 1.1.1.299, 1.1.1.37, 1.1.1.38
   H(+) + NADH(2-) + oxaloacetate ⇌ NAD(+) + (S)-malate  (intracellular)
   Genes: mdh [CBU_1241] or MetaCyc_GJ7S_1228_MONOMER

5. 3-Phospho-D-glycerate:NAD+ 2-oxidoreductase (MNXR4184_i), EC 1.1.1.95
   H(+) + NADH(2-) + 3-phospho-hydroxypyruvate ⇌ 3-phospho-D-glycerate + NAD(+)  (intracellular)
   Genes: CBU_1732 or MetaCyc_GJ7S_1706_MONOMER

6. 2-Phospho-D-glycerate 2,3-phosphomutase (MNXR4195_i), EC 5.4.2.1, 5.4.2.4
   3-phospho-D-glycerate ⇌ 2-phospho-D-glycerate  (intracellular)
   Genes: yibO [CBU_1536] or MetaCyc_GJ7S_1517_MONOMER

7. 2-phospho-D-glycerate hydro-lyase (phosphoenolpyruvate-forming) (MNXR1898_i), EC 4.2.1.11
   H2O + phosphoenolpyruvate ⇌ 2-phospho-D-glycerate  (intracellular)
   Genes: eno [CBU_1674] or MetaCyc_GJ7S_1645_MONOMER

8. (R)-2-hydroxyacid:NAD+ oxidoreductase (MNXR4857_i), EC 1.1.1.-, 1.1.1.272, 1.1.1.337
   H(+) + NADH(2-) + 3-sulfonatopyruvate(2-) ⇌ (R)-3-sulfolactate + NAD(+)  (intracellular)

9. (R)-2-phospho-3-sulfolactate phosphohydrolase (MNXR4481_i), EC 3.1.3.71
   (2R)-2-O-phosphonato-3-sulfonatolactate(4-) + H2O ⇌ (R)-3-sulfolactate + phosphate  (intracellular)

10. 3-Phosphoserine:2-oxoglutarate aminotransferase (MNXR32268_i), EC 2.6.1.52
   2-oxoglutarate + O-phospho-L-serine ⇌ 3-phospho-hydroxypyruvate + L-glutamate  (intracellular)
   Genes: serC [CBU_0525] or MetaCyc_GJ7S_528_MONOMER

11. O-phospho-L-serine phosphohydrolase (MNXR4486_i), EC 3.1.3.2, 3.1.3.26, 3.1.3.3, 3.1.3.8
   H2O + O-phospho-L-serine ⇌ L-serine + phosphate  (intracellular)
   Genes: CBU_1730 or MetaCyc_GJ7S_1704_MONOMER

12. 5,10-Methylenetetrahydrofolate:glycine hydroxymethyltransferase (MNXR2619_i), EC 2.1.2.1
   (6R)-5,10-methylenetetrahydrofolate + H2O + glycine ⇌ L-serine + (6S)-5,6,7,8-tetrahydrofolate  (intracellular)
   Genes: CBU_1419 or gcvT [CBU_1716] or MetaCyc_GJ7S_1406_MONOMER

13. 5,10-methylenetetrahydromethanopterin:glycine hydroxymethyltransferase (MNXR18595_i), EC 2.1.2.-, 2.1.2.1
   H2O + glycine + 5,10-methylenetetrahydromethanopterin(3-) ⇌ L-serine + 5,6,7,8-tetrahydromethanopterin(3-)  (intracellular)
   Genes: CBU_1419

14. L-Serine:glyoxylate aminotransferase (MNXR5465_i), EC 2.6.1.45
   L-serine + glyoxylate ⇌ glycine + 3-hydroxypyruvate  (intracellular)
   Genes: CBU_1419

15. phosphate:oxaloacetate carboxy-lyase (adding phosphate;phosphoenolpyruvate-forming) (MNXR4381_i), EC 4.1.1.31
   H(+) + oxaloacetate + phosphate ⇌ CO(2) + H2O + phosphoenolpyruvate  (intracellular)
   Genes: pckA [CBU_2092]

16. pyruvate:ferredoxin 2-oxidoreductase (CoA-acetylating) (MNXR56605_i), EC 1.2.7.-, 1.2.7.1
   H(+) + CO(2) + reduced ferredoxin + acetyl-CoA(4-) ⇌ CoA + oxidized ferredoxin + pyruvate  (intracellular)
   Genes: pdhA [CBU_0461] or pdhC [CBU_0462] or lpdA [CBU_0463] or CBU_0638 or CBU_0639 or CBU_0640 or CBU_0686 or CBU_0692 or CBU_0693

17. ATP:pyruvate,water phosphotransferase (MNXR4414_i), EC 2.7.9.2
   H2O + pyruvate + ATP ⇌ 2 H(+) + AMP + phosphoenolpyruvate + phosphate  (intracellular)
   Genes: pyk [CBU_1781]

18. (2R)-O-phospho-3-sulfolactate sulfo-lyase (MNXR4482_i), EC 4.4.1.19
   (2R)-2-O-phosphonato-3-sulfonatolactate(4-) ⇌ phosphoenolpyruvate + HSO(3)(-)  (intracellular)
   Genes: MetaCyc_GJ7S_1929_MONOMER

19. sulfopyruvate carboxy-lyase (MNXR4878_i), EC 4.1.1.79
   H(+) + 3-sulfonatopyruvate(2-) ⇌ CO(2) + sulfoacetaldehyde  (intracellular)

20. ATP:acetate phosphotransferase (MNXR390_i), EC 2.7.2.1, 2.7.2.15
   acetyl phosphate(2-) + ADP ⇌ acetate + ATP  (intracellular)

21. acetyl-CoA:phosphate acetyltransferase (MNXR4502_i), EC 2.3.1.8
   CoA + acetyl phosphate(2-) ⇌ acetyl-CoA(4-) + phosphate  (intracellular)

Genes: CBU_0513, fbaA, MetaCyc_GJ7S_1751_MONOMER, eno, MetaCyc_GJ7S_1645_MONOMER, yibO, MetaCyc_GJ7S_1517_MONOMER, pfkA, CBU_1273, MetaCyc_GJ7S_346_MONOMER, MetaCyc_GJ7S_1260_MONOMER, MetaCyc_GJ7S_512_MONOMER, mdh, MetaCyc_GJ7S_1228_MONOMER, CBU_1732, MetaCyc_GJ7S_1706_MONOMER, serC, MetaCyc_GJ7S_528_MONOMER, CBU_1730, MetaCyc_GJ7S_1704_MONOMER, CBU_1419, gcvT, MetaCyc_GJ7S_1406_MONOMER, pdhA, pdhC, lpdA, CBU_0638, CBU_0639, CBU_0640, CBU_0686, CBU_0692, CBU_0693, pckA, pyk, MetaCyc_GJ7S_1929_MONOMER